One subsystem of ArabidopsisCoreModel (pwendering/ArabidopsisCoreModel), a genome-scale metabolic model of Arabidopsis thaliana: 4 reactions and 9 genes.

reaction | equation | compartment | EC | gene rule | PMID
Enolase | H2O + Phosphoenolpyruvate <=> 2-Phosphoglycerate | cytosol | 4.2.1.11 | ENOC [AT2G29560] or LOS2 [AT2G36530] | -
PGA mutase | 2-Phosphoglycerate <=> (R)-3-phosphoglycerate | cytosol | 5.4.2.12 | AT3G50520 or iPGAM1 [AT1G09780] or iPGAM2 [AT3G08590] | -
PGA kinase | ATP + (R)-3-phosphoglycerate <=> ADP + 3-Phospho-D-glyceroyl phosphate | cytosol | 2.7.2.3 | PGK1 [AT3G12780] or PGK [AT1G79550] | -
GAP dehydrogenase | Orthophosphate + D-Glyceraldehyde 3-phosphate + NAD+ <=> NADH + 3-Phospho-D-glyceroyl phosphate | cytosol | 1.2.1.12 | GAPC1 [AT3G04120] or GAPC2 [AT1G13440] | -

Subsystem: gluconeogenesis, glycolysis